Path2Models BMID000000141955: Purine metabolism
Organism: Helicobacter hepaticus (strain ATCC 51449 / 3B1)
68 reactions and 77 genes.
The model assigns no subsystems; reactions are grouped by the KEGG pathway of their KEGG reaction, so a group may be only a fragment of its pathway. Arrows are two-way because the pipeline did not curate directions.

reaction | equation | compartment | EC | gene rule | PMID
ATP:D-ribose-5-phosphate diphosphotransferase | H(+) + AMP + 5-phosphoribosyl diphosphate <=> ATP + D-ribose 5-phosphate | intracellular | 2.7.6.1 | HH1536 or MetaCyc_GHUA_1575_MONOMER | -
D-Ribose 1,5-phosphomutase | alpha-D-ribose 1-phosphate(2-) <=> D-ribose 5-phosphate | intracellular | 5.4.2.2, 5.4.2.7 | HH0613 | -
5-phosphoribosylamine:diphosphate phospho-alpha-D-ribosyltransferase (glutamate-amidating) | H2O + L-glutamine zwitterion + 5-phosphoribosyl diphosphate <=> diphosphate(3-) + 5-phosphonato-D-ribosylaminium(1-) + L-glutamate | intracellular | 2.4.2.14 | HH0488 or MetaCyc_GHUA_505_MONOMER | -
Xanthosine-5'-phosphate:L-glutamine amido-ligase (AMP-forming) | H2O + 5'-xanthylate(2-) + ATP + L-glutamine zwitterion <=> 2 H(+) + diphosphate(3-) + GMP(3-) + AMP + L-glutamate | intracellular | 6.3.4.1, 6.3.5.2 | HH1444 or MetaCyc_GHUA_502_MONOMER or MetaCyc_GHUA_1482_MONOMER | -
5'-Phosphoribosylformylglycinamide:L-glutamine amido-ligase (ADP-forming) | H2O + ATP + L-glutamine zwitterion + N(2)-formyl-N(1)-(5-phospho-D-ribosyl)glycinamide(2-) <=> H(+) + 2-(Formamido)-N1-(5-prime-phosphoribosyl)acetamidine + ADP + L-glutamate + phosphate | intracellular | 6.3.5.3 | HH1620 or HH1621 or HH1825 or MetaCyc_GHUA_1660_MONOMER or MetaCyc_GHUA_1866_MONOMER | -
2-(Formamido)-N1-(5-phosphoribosyl)acetamidine cyclo-ligase (ADP-forming) | H(+) + ATP + 2-(Formamido)-N1-(5-prime-phosphoribosyl)acetamidine <=> H(+) + 5-amino-1-(5-phosphonato-D-ribosyl)imidazol-3-ium + ADP + phosphate | intracellular | 6.3.3.1 | HH1245 or MetaCyc_GHUA_1281_MONOMER | -
5-amino-1-(5-phospho-D-ribosyl)imidazole:carbon-dioxide ligase (ADP-forming) | 2 H(+) + 5-carboxylatoamino-1-(5-O-phosphonato-D-ribosyl)imidazole(3-) + ADP + phosphate <=> ATP + 5-amino-1-(5-phosphonato-D-ribosyl)imidazol-3-ium + bicarbonate | intracellular | 6.3.4.18 | - | -
1-(5-phospho-D-ribosyl)-5-amino-4-imidazolecarboxylate carboxy-lyase | 2 H(+) + 5-amino-1-(5-phosphonato-D-ribosyl)imidazole-4-carboxylate <=> CO(2) + 5-amino-1-(5-phosphonato-D-ribosyl)imidazol-3-ium | intracellular | 4.1.1.21 | MetaCyc_GHUA_546_MONOMER | -
Urea amidohydrolase | 2 H(+) + urea + H2O <=> CO(2) + 2 NH4(+) | intracellular | 3.5.1.5 | HH0407 or HH0408 or MetaCyc_GHUA_428_MONOMER or MetaCyc_GHUA_423_MONOMER or MetaCyc_GHUA_424_MONOMER | -
Xanthosine-5'-phosphate:ammonia ligase (AMP-forming) | 2 H(+) + diphosphate(3-) + GMP(3-) + AMP <=> NH4(+) + 5'-xanthylate(2-) + ATP | intracellular | 6.3.4.1, 6.3.5.2 | HH1444 or MetaCyc_GHUA_1482_MONOMER | -
IMP:NAD+ oxidoreductase | H(+) + NADH(2-) + 5'-xanthylate(2-) <=> IMP(2-) + H2O + NAD(+) | intracellular | 1.1.1.205 | HH0702 or MetaCyc_GHUA_723_MONOMER | -
IMP:L-aspartate ligase (GDP-forming) | H(+) + IMP(2-) + L-aspartate(1-) + GTP <=> 2 H(+) + GDP(2-) + N(6)-(1,2-dicarboxylatoethyl)-AMP(4-) + phosphate | intracellular | 6.3.4.4 | HH0954 or MetaCyc_GHUA_983_MONOMER | -
N6-(1,2-dicarboxyethyl)AMP AMP-lyase (fumarate-forming) | AMP + fumarate(2-) <=> N(6)-(1,2-dicarboxylatoethyl)-AMP(4-) | intracellular | 4.3.2.2 | HH1353 or MetaCyc_GHUA_1390_MONOMER | -
2'-Deoxyguanosine 5'-diphosphate:oxidized-thioredoxin 2'-oxidoreductase | thioredoxin + GDP(2-) <=> thioredoxin disulfide + H2O + dGDP | intracellular | 1.17.4.1 | HH0606 or HH1774 | -
ATP:dGMP phosphotransferase | dGDP + ADP <=> ATP + dGMP(2-) | intracellular | 2.7.4.12, 2.7.4.8 | HH0707 | -
2'-Deoxyguanosine 5'-monophosphate phosphohydrolase | H2O + dGMP(2-) <=> 2'-deoxyguanosine + phosphate | intracellular | 3.1.3.2, 3.1.3.31, 3.1.3.5, 3.1.3.6, 3.6.1.11 | HH0335 | -
ATP:deoxyguanosine 5'-phosphotransferase | H(+) + dGMP(2-) + ADP <=> ATP + 2'-deoxyguanosine | intracellular | 2.7.1.113, 2.7.1.74 | HH0335 | -
2'-Deoxyguanosine 5'-triphosphate diphosphohydrolase | H2O + dGTP(3-) <=> H(+) + diphosphate(3-) + dGMP(2-) | intracellular | 3.5.4.25, 3.6.1.-, 3.6.1.19, 3.6.1.23, 3.6.1.55, 3.6.1.56 | HH1835 | -
ATP:polynucleotide adenylyltransferase | ATP + A 3'-phosphopolynucleotide <=> diphosphate(3-) + A 3'-phosphopolynucleotide | intracellular | 2.7.7.19, 2.7.7.48, 2.7.7.6 | HH0361 or HH0832 or HH1403 | -
polyribonucleotide:phosphate adenylyltransferase | A 3'-phosphopolynucleotide + phosphate <=> A 3'-phosphopolynucleotide + ADP | intracellular | 2.7.7.8 | HH0594 | -
polyribonucleotide:phosphate guanylyltransferase | A 3'-phosphopolynucleotide + phosphate <=> GDP(2-) + A 3'-phosphopolynucleotide | intracellular | 2.7.7.8 | HH0594 | -
GTP:RNA guanylyltransferase (DNA-directed) | A 3'-phosphopolynucleotide + GTP <=> diphosphate(3-) + A 3'-phosphopolynucleotide | intracellular | 2.7.7.48, 2.7.7.6 | HH0361 or HH0832 or HH1403 | -
Deoxyadenosine 5'-triphosphate:DNA deoxynucleotidyltransferase (DNA-directed) | diphosphate(3-) + DNA <=> dATP + DNA | intracellular | 2.7.7.7 | HH0535 or HH0620 or HH1077 or HH1126 or HH1270 or HH1317 or HH1347 | -
ATP:dADP phosphotransferase | ATP + dADP <=> dATP + ADP | intracellular | 2.7.4.6 | HH0677 or MetaCyc_GHUA_698_MONOMER | -
dATP:pyruvate 2-O-phosphotransferase | pyruvate + dATP <=> H(+) + dADP + phosphoenolpyruvate | intracellular | 2.7.1.40 | HH0677 | -
2'-Deoxyadenosine 5'-diphosphate:oxidized-thioredoxin 2'-oxidoreductase | thioredoxin + ADP <=> thioredoxin disulfide + H2O + dADP | intracellular | 1.17.4.1 | HH0606 or HH1774 or MetaCyc_GHUA_626_MONOMER or MetaCyc_GHUA_1814_MONOMER | -
ATP:dAMP phosphotransferase | dADP + ADP <=> ATP + dAMP | intracellular | 2.7.4.11, 2.7.4.3 | HH1771 | -
2'-Deoxyadenosine 5'-monophosphate phosphohydrolase | H2O + dAMP <=> 2'-deoxyadenosine + phosphate | intracellular | 3.1.3.5 | HH0335 | -
ATP:deoxyadenosine 5'-phosphotransferase | H(+) + dAMP + ADP <=> ATP + 2'-deoxyadenosine | intracellular | 2.7.1.74, 2.7.1.76 | HH0335 | -
ATP:pyruvate 2-O-phosphotransferase | pyruvate + ATP <=> H(+) + ADP + phosphoenolpyruvate | intracellular | 2.7.1.40 | HH0677 or HH1824 | -
GTP:pyruvate 2-O-phosphotransferase | H(+) + pyruvate + GTP <=> H(+) + GDP(2-) + phosphoenolpyruvate | intracellular | 2.7.1.40 | HH0677 | -
ATP:GMP phosphotransferase | H(+) + GMP(3-) + ATP <=> GDP(2-) + ADP | intracellular | 2.7.4.8 | HH0707 or MetaCyc_GHUA_728_MONOMER | -
guanosine-3',5'-bis(diphosphate) 3'-diphosphohydrolase | H(+) + guanosine 3',5'-bis(diphosphate) + H2O <=> diphosphate(3-) + GDP(2-) | intracellular | 3.1.7.2 | HH0831 | -
ATP:GDP phosphotransferase | H(+) + GTP + ADP <=> ATP + GDP(2-) | intracellular | 2.7.4.6, 2.7.4.8 | HH0677 or MetaCyc_GHUA_698_MONOMER | -
GTP phosphohydrolase | H(+) + H2O + GTP <=> H(+) + GDP(2-) + phosphate | intracellular | 3.6.1.15, 3.6.1.3, 3.6.1.5, 3.6.5.-, 3.6.5.1, 3.6.5.2, 3.6.5.3, 3.6.5.4, 3.6.5.5, 3.6.5.6, 3.6.5.n1 | MetaCyc_GHUA_104_MONOMER or MetaCyc_GHUA_365_MONOMER or MetaCyc_GHUA_377_MONOMER or MetaCyc_GHUA_762_MONOMER or MetaCyc_GHUA_1812_MONOMER or MetaCyc_GHUA_8_MONOMER | -
AMP:diphosphate phospho-D-ribosyltransferase | adenine + 5-phosphoribosyl diphosphate <=> diphosphate(3-) + AMP | intracellular | 2.4.2.7, 2.4.2.8 | HH1370 or MetaCyc_GHUA_1407_MONOMER | -
Deoxyguanosine 5'-triphosphate:DNA deoxynucleotidyltransferase (DNA-directed) | diphosphate(3-) + DNA <=> dGTP(3-) + DNA | intracellular | 2.7.7.7 | HH0535 or HH0620 or HH1077 or HH1126 or HH1270 or HH1317 or HH1347 | -
ATP:dGDP phosphotransferase | H(+) + ATP + dGDP <=> dGTP(3-) + ADP | intracellular | 2.7.4.6 | HH0677 or MetaCyc_GHUA_698_MONOMER | -
dGTP:pyruvate 2-O-phosphotransferase | pyruvate + dGTP(3-) <=> H(+) + dGDP + phosphoenolpyruvate | intracellular | 2.7.1.40 | HH0677 | -
Inosine 5'-triphosphate pyrophosphohydrolase | H2O + ITP(3-) <=> H(+) + diphosphate(3-) + IMP(2-) | intracellular | 3.6.1.-, 3.6.1.19, 3.6.1.8 | HH1835 | -
Inosine 5'-monophosphate phosphohydrolase | inosine + phosphate <=> IMP(2-) + H2O | intracellular | 3.1.3.1, 3.1.3.31, 3.1.3.5 | HH0335 | -
IMP 1,2-hydrolase (decyclizing) | IMP(2-) + H2O <=> 5-formamido-1-(5-phospho-D-ribosyl)imidazole-4-carboxamide(2-) | intracellular | 2.1.2.3, 3.5.4.10 | HH0483 or MetaCyc_GHUA_500_MONOMER | -
10-Formyltetrahydrofolate:5'-phosphoribosyl-5-amino-4-imidazolecarboxamide formyltransferase | 10-formyltetrahydrofolate(2-) + 5-amino-1-(5-phospho-D-ribosyl)imidazole-4-carboxamide(2-) <=> 5-formamido-1-(5-phospho-D-ribosyl)imidazole-4-carboxamide(2-) + (6S)-5,6,7,8-tetrahydrofolate | intracellular | 2.1.2.3 | HH0483 or HH0470 or MetaCyc_GHUA_500_MONOMER | -
5-formaminoimidazole-4-carboxamide-1-beta-D-ribofuranosyl 5'-monophosphate synthetase | ATP + 5-amino-1-(5-phospho-D-ribosyl)imidazole-4-carboxamide(2-) + formate <=> 5-formamido-1-(5-phospho-D-ribosyl)imidazole-4-carboxamide(2-) + ADP + phosphate | intracellular | 6.3.4.- | HH0483 | -
10-Formyltetrahydrofolate:5'-phosphoribosylglycinamide formyltransferase | H(+) + N(2)-formyl-N(1)-(5-phospho-D-ribosyl)glycinamide(2-) + (6S)-5,6,7,8-tetrahydrofolate <=> 10-formyltetrahydrofolate(2-) + N(1)-(5-phospho-D-ribosyl)glycinamide(1-) | intracellular | 2.1.2.2 | HH0470 or HH0483 or MetaCyc_GHUA_487_MONOMER | -
5-Phospho-D-ribosylamine:glycine ligase (ADP-forming) | H(+) + N(1)-(5-phospho-D-ribosyl)glycinamide(1-) + ADP + phosphate <=> glycine + ATP + 5-phosphonato-D-ribosylaminium(1-) | intracellular | 6.3.4.13 | HH0598 or MetaCyc_GHUA_618_MONOMER | -
GTP diphosphohydrolase (diphosphate-forming) | H2O + GTP <=> H(+) + diphosphate(3-) + GMP(3-) | intracellular | 3.5.4.25, 3.6.1.19, 3.6.1.55, 3.6.1.8, 3.6.1.9 | HH1835 | -
Guanosine 5'-monophosphate phosphohydrolase | guanosine + phosphate <=> GMP(3-) + H2O | intracellular | 3.1.3.1, 3.1.3.2, 3.1.3.25, 3.1.3.31, 3.1.3.5, 3.1.3.6, 3.6.1.11 | HH0335 | -
GMP:diphosphate 5-phospho-alpha-D-ribosyltransferase | guanine + 5-phosphoribosyl diphosphate <=> diphosphate(3-) + GMP(3-) | intracellular | 2.4.2.22, 2.4.2.7, 2.4.2.8 | HH1370 | -
XTP pyrophosphohydrolase | H(+) + diphosphate(3-) + 5'-xanthylate(2-) <=> XTP(3-) + H2O | intracellular | 3.6.1.-, 3.6.1.19 | HH1835 | -
2'-Deoxyinosine-5'-triphosphate pyrophosphohydrolase | dITP + H2O <=> H(+) + diphosphate(3-) + dIMP | intracellular | 3.6.1.-, 3.6.1.19 | HH1835 | -
1-(5'-Phosphoribosyl)-5-amino-4-imidazolecarboxamide:pyrophosphate phosphoribosyltransferase | 5-phosphoribosyl diphosphate + 5-amino-4-imidazolecarboxyamide <=> diphosphate(3-) + 5-amino-1-(5-phospho-D-ribosyl)imidazole-4-carboxamide(2-) | intracellular | 2.4.2.7 | HH1370 | -
1-(5'-Phosphoribosyl)-5-amino-4-(N-succinocarboxamide)-imidazole AMP-lyase | (2S)-2-[5-amino-1-(5-O-phosphonato-beta-D-ribosyl)imidazole-4-carboxamido]succinate <=> 5-amino-1-(5-phospho-D-ribosyl)imidazole-4-carboxamide(2-) + fumarate(2-) | intracellular | 4.3.2.2 | HH1353 or MetaCyc_GHUA_1390_MONOMER | -
ATP:sulfate adenylyltransferase | H(+) + ATP + sulfate <=> diphosphate(3-) + adenosine 5'-phosphosulfate | intracellular | 2.7.7.4 | - | -
ATP:adenylylsulfate 3'-phosphotransferase | H(+) + 3'-phosphoadenosine-5'-phosphosulfate + ADP <=> adenosine 5'-phosphosulfate + ATP | intracellular | 2.7.1.25 | HH1438 or HH1440 or MetaCyc_GHUA_1476_MONOMER | -
Xanthosine 5'-phosphate phosphohydrolase | H2O + 5'-xanthylate(2-) <=> xanthosine + phosphate | intracellular | 3.1.3.5 | HH0335 | -
1-(5-Phosphoribosyl)-5-amino-4-carboxyimidazole:L-aspartate ligase (ADP-forming) | H(+) + (2S)-2-[5-amino-1-(5-O-phosphonato-beta-D-ribosyl)imidazole-4-carboxamido]succinate + ADP + phosphate <=> ATP + L-aspartate(1-) + 5-amino-1-(5-phosphonato-D-ribosyl)imidazole-4-carboxylate | intracellular | 6.3.2.6 | HH1619 or MetaCyc_GHUA_1658_MONOMER | -
5-carboxyamino-1-(5-phospho-D-ribosyl)imidazole carboxymutase | 5-amino-1-(5-phosphonato-D-ribosyl)imidazole-4-carboxylate <=> 5-carboxylatoamino-1-(5-O-phosphonato-D-ribosyl)imidazole(3-) | intracellular | 5.4.99.18 | HH0528 or MetaCyc_GHUA_546_MONOMER | -
ATP:ADP phosphatransferase | ATP + ADP <=> ATP + ADP | intracellular | 2.4.2.12, 2.7.4.6, 3.6.4.10 | HH0677 | -
ATP:AMP phosphotransferase | AMP + ATP <=> 2 ADP | intracellular | 2.7.4.3 | HH1771 or MetaCyc_GHUA_1811_MONOMER | -
ATP:IDP phosphotransferase | H(+) + ATP + IDP <=> ITP(3-) + ADP | intracellular | 2.7.4.6 | HH0677 | -
guanosine 3'-diphosphate 5'-triphosphate 5'-phosphohydrolase | 2 H(+) + guanosine 3',5'-bis(diphosphate) + phosphate <=> H(+) + guanosine 3'-diphosphate 5'-triphosphate + H2O | intracellular | 3.6.1.11, 3.6.1.40 | HH0984 | -
ATP:dIDP phosphotransferase | dIDP + ATP <=> dITP + ADP | intracellular | 2.7.4.6 | HH0677 | -
ATP:adenosine 5'-phosphotransferase | H(+) + AMP + ADP <=> adenosine + ATP | intracellular | 2.7.1.20, 2.7.1.74 | HH0335 | -
Adenosine 5'-monophosphate phosphohydrolase | adenosine + phosphate <=> AMP + H2O | intracellular | 3.1.3.1, 3.1.3.2, 3.1.3.31, 3.1.3.5, 3.1.3.6, 3.6.1.11, 3.6.1.5, 3.6.1.9 | HH0335 | -
Adenosine:phosphate alpha-D-ribosyltransferase | adenosine + phosphate <=> adenine + alpha-D-ribose 1-phosphate(2-) | intracellular | 2.4.2.1, 2.4.2.28 | - | -
guanosine:phosphate alpha-D-ribosyltransferase | guanine + alpha-D-ribose 1-phosphate(2-) <=> guanosine + phosphate | intracellular | 2.4.2.1, 2.4.2.15 | - | -
ATP phosphohydrolase | H2O + ATP <=> H(+) + ADP + phosphate | intracellular | 3.6.3.6 | MetaCyc_GHUA_491_MONOMER or MetaCyc_GHUA_495_MONOMER or MetaCyc_GHUA_499_MONOMER or MetaCyc_GHUA_1395_MONOMER | -

Genes: HH1536, MetaCyc_GHUA_1575_MONOMER, HH0613, HH0606, HH1774, HH0488, MetaCyc_GHUA_505_MONOMER, HH0598, MetaCyc_GHUA_618_MONOMER, HH0470, HH0483, MetaCyc_GHUA_487_MONOMER, HH1245, MetaCyc_GHUA_1281_MONOMER, MetaCyc_GHUA_500_MONOMER, HH1353, MetaCyc_GHUA_1390_MONOMER, HH1619, MetaCyc_GHUA_1658_MONOMER, HH0594, HH0361, HH0832, HH1403, HH0535, HH0620, HH1077, HH1126, HH1270, HH1317, HH1347, HH0677, MetaCyc_GHUA_698_MONOMER, MetaCyc_GHUA_626_MONOMER, MetaCyc_GHUA_1814_MONOMER, HH1771, MetaCyc_GHUA_1811_MONOMER, HH0954, MetaCyc_GHUA_983_MONOMER, HH0335, HH1370, MetaCyc_GHUA_1407_MONOMER, HH0702, MetaCyc_GHUA_723_MONOMER, HH1444, MetaCyc_GHUA_1482_MONOMER, MetaCyc_GHUA_502_MONOMER, HH0707, MetaCyc_GHUA_728_MONOMER, HH0407, HH0408, MetaCyc_GHUA_428_MONOMER, MetaCyc_GHUA_423_MONOMER, MetaCyc_GHUA_424_MONOMER, HH0831, HH0984, HH1438, HH1440, MetaCyc_GHUA_1476_MONOMER, HH1620, HH1621, HH1825, MetaCyc_GHUA_1660_MONOMER, MetaCyc_GHUA_1866_MONOMER, HH1835, HH0528, MetaCyc_GHUA_546_MONOMER, HH1824, MetaCyc_GHUA_491_MONOMER, MetaCyc_GHUA_495_MONOMER, MetaCyc_GHUA_499_MONOMER, MetaCyc_GHUA_1395_MONOMER, MetaCyc_GHUA_104_MONOMER, MetaCyc_GHUA_365_MONOMER, MetaCyc_GHUA_377_MONOMER, MetaCyc_GHUA_762_MONOMER, MetaCyc_GHUA_1812_MONOMER, MetaCyc_GHUA_8_MONOMER